One subsystem of Path2Models BMID000000140501, a genome-scale metabolic model of Streptococcus thermophilus (strain CNRZ 1066): 3 reactions and 2 genes.
The model assigns no subsystems; reactions are grouped by the KEGG pathway of their KEGG reaction, so a group may be only a fragment of its pathway. Arrows are two-way because the pipeline did not curate directions.

1. 4-Nitrophenyl phosphate phosphohydrolase, EC 3.1.3.1, 3.1.3.2, 3.1.3.41
   H2O + 4-nitrophenyl phosphate <-> H(+) + 4-nitrophenolate + phosphate  (intracellular)
   Genes: str1234
   KEGG R03024

2. Benzoyl phosphate phosphohydrolase, EC 3.6.1.7
   H2O + Benzoyl phosphate <-> 2 H(+) + benzoate + phosphate  (intracellular)
   Genes: str0246
   KEGG R01421

3. (S)-3-Hydroxybutanoyl-CoA hydro-lyase, EC 4.2.1.-, 4.2.1.116, 4.2.1.17, 4.2.1.55
   H2O + crotonoyl-CoA(4-) <-> (S)-3-hydroxybutanoyl-CoA(4-)  (intracellular)
   KEGG R03026

Subsystem: Aminobenzoate degradation